Pathway: Fatty acid biosynthesis - Streptomyces sp. PBH53
KEGG pathway stpb00061
Organism: Streptomyces sp. PBH53 (Prokaryotes > Bacteria > Actinomycetota > Streptomyces)
Derived from the reference map by orthology, which does not show that the pathway is active here.
Class: Metabolism > Lipid metabolism

## Fatty acid biosynthesis, initiation (module M00082, partly present)
(1) Acetyl-CoA <=> Malonyl-CoA. ATP + Acetyl-CoA + HCO3- <=> ADP + Orthophosphate + Malonyl-CoA (R00742, EC 6.4.1.2). Catalysed by acetyl-CoA/propionyl-CoA/long-chain acyl-CoA carboxylase, biotin carboxylase, biotin carboxyl carrier protein: QR97_05550.
(2) Malonyl-CoA => Malonyl-[acyl-carrier protein]. Malonyl-CoA + Acyl-carrier protein <=> CoA + Malonyl-[acyl-carrier protein] (R01626, EC 2.3.1.39). Catalysed by [acyl-carrier-protein] S-malonyltransferase: QR97_05200, QR97_16345.
(3) From the substrate of step 1: Acetyl-CoA => Acetyl-[acyl-carrier protein]. Reaction R01624. No gene is listed for this step.
(4) Acetyl-[acyl-carrier protein] + Malonyl-[acyl-carrier protein] => Acetoacetyl-[acp]. Acetyl-[acyl-carrier protein] + Malonyl-[acyl-carrier protein] <=> Acetoacetyl-[acp] + CO2 + Acyl-carrier protein (R04355, EC 2.3.1.179). Catalysed by 3-oxoacyl-[acyl-carrier-protein] synthase II: QR97_05185.
- Alternative to steps 3-4: Acetyl-CoA + Malonyl-[acyl-carrier protein] => Acetoacetyl-[acp]. Acetyl-CoA + Malonyl-[acyl-carrier protein] <=> Acetoacetyl-[acp] + CoA + CO2 (R10707, EC 2.3.1.180). Catalysed by 3-oxoacyl-[acyl-carrier-protein] synthase III: QR97_05195, QR97_13900, QR97_20420, QR97_29000.

## Further reactions
- Acetoacetyl-[acp] <=> (3R)-3-Hydroxybutanoyl-[acyl-carrier protein]. (3R)-3-Hydroxybutanoyl-[acyl-carrier protein] + NADP+ <=> Acetoacetyl-[acp] + NADPH + H+ (R04533, EC 1.1.1.100). Catalysed by 3-oxoacyl-[acyl-carrier protein] reductase: QR97_00740, fabG (QR97_06595), QR97_19320, QR97_19940, QR97_20425, QR97_28055, QR97_29315, QR97_29400, QR97_30635, QR97_38120.
- Butyryl-[acp] + Malonyl-[acyl-carrier protein] => 3-Oxohexanoyl-[acp]. Butyryl-[acp] + Malonyl-[acyl-carrier protein] <=> 3-Oxohexanoyl-[acp] + CO2 + Acyl-carrier protein (R04952, EC 2.3.1.179). Catalysed by 3-oxoacyl-[acyl-carrier-protein] synthase II: QR97_05185.
- 3-Oxohexanoyl-[acp] <=> (3R)-3-Hydroxyhexanoyl-[acyl-carrier protein]. (3R)-3-Hydroxyhexanoyl-[acyl-carrier protein] + NADP+ <=> 3-Oxohexanoyl-[acp] + NADPH + H+ (R04953, EC 1.1.1.100). Catalysed by 3-oxoacyl-[acyl-carrier protein] reductase: QR97_00740, fabG, QR97_19320, QR97_19940, QR97_20425, QR97_28055, QR97_29315, QR97_29400, QR97_30635, QR97_38120.
- Hexanoyl-[acp] + Malonyl-[acyl-carrier protein] => 3-Oxooctanoyl-[acp]. Hexanoyl-[acp] + Malonyl-[acyl-carrier protein] <=> 3-Oxooctanoyl-[acp] + CO2 + Acyl-carrier protein (R04957, EC 2.3.1.179). Catalysed by 3-oxoacyl-[acyl-carrier-protein] synthase II: QR97_05185.
- 3-Oxooctanoyl-[acp] <=> (3R)-3-Hydroxyoctanoyl-[acyl-carrier protein]. (3R)-3-Hydroxyoctanoyl-[acyl-carrier protein] + NADP+ <=> 3-Oxooctanoyl-[acp] + NADPH + H+ (R04536, EC 1.1.1.100). Catalysed by 3-oxoacyl-[acyl-carrier protein] reductase: QR97_00740, fabG, QR97_19320, QR97_19940, QR97_20425, QR97_28055, QR97_29315, QR97_29400, QR97_30635, QR97_38120.
- Octanoyl-[acp] + Malonyl-[acyl-carrier protein] => 3-Oxodecanoyl-[acp]. Octanoyl-[acp] + Malonyl-[acyl-carrier protein] <=> 3-Oxodecanoyl-[acp] + CO2 + Acyl-carrier protein (R04960, EC 2.3.1.179). Catalysed by 3-oxoacyl-[acyl-carrier-protein] synthase II: QR97_05185.
- 3-Oxodecanoyl-[acp] <=> (3R)-3-Hydroxydecanoyl-[acyl-carrier protein]. (3R)-3-Hydroxydecanoyl-[acyl-carrier protein] + NADP+ <=> 3-Oxodecanoyl-[acp] + NADPH (R04534, EC 1.1.1.100). Catalysed by 3-oxoacyl-[acyl-carrier protein] reductase: QR97_00740, fabG, QR97_19320, QR97_19940, QR97_20425, QR97_28055, QR97_29315, QR97_29400, QR97_30635, QR97_38120.
- Decanoyl-[acp] + Malonyl-[acyl-carrier protein] => 3-Oxododecanoyl-[acp]. Decanoyl-[acp] + Malonyl-[acyl-carrier protein] <=> 3-Oxododecanoyl-[acp] + CO2 + Acyl-carrier protein (R04963, EC 2.3.1.179). Catalysed by 3-oxoacyl-[acyl-carrier-protein] synthase II: QR97_05185.
- 3-Oxododecanoyl-[acp] <=> (3R)-3-Hydroxydodecanoyl-[acyl-carrier protein]. (3R)-3-Hydroxydodecanoyl-[acyl-carrier protein] + NADP+ <=> 3-Oxododecanoyl-[acp] + NADPH + H+ (R04964, EC 1.1.1.100). Catalysed by 3-oxoacyl-[acyl-carrier protein] reductase: QR97_00740, fabG, QR97_19320, QR97_19940, QR97_20425, QR97_28055, QR97_29315, QR97_29400, QR97_30635, QR97_38120.
- Dodecanoyl-[acyl-carrier protein] + Malonyl-[acyl-carrier protein] => 3-Oxotetradecanoyl-[acp]. Dodecanoyl-[acyl-carrier protein] + Malonyl-[acyl-carrier protein] <=> 3-Oxotetradecanoyl-[acp] + CO2 + Acyl-carrier protein (R04726, EC 2.3.1.179). Catalysed by 3-oxoacyl-[acyl-carrier-protein] synthase II: QR97_05185.
- 3-Oxotetradecanoyl-[acp] <=> (3R)-3-Hydroxytetradecanoyl-[acyl-carrier protein]. (3R)-3-Hydroxytetradecanoyl-[acyl-carrier protein] + NADP+ <=> 3-Oxotetradecanoyl-[acp] + NADPH + H+ (R04566, EC 1.1.1.100). Catalysed by 3-oxoacyl-[acyl-carrier protein] reductase: QR97_00740, fabG, QR97_19320, QR97_19940, QR97_20425, QR97_28055, QR97_29315, QR97_29400, QR97_30635, QR97_38120.
- Tetradecanoyl-[acp] + Malonyl-[acyl-carrier protein] => 3-Oxohexadecanoyl-[acp]. Tetradecanoyl-[acp] + Malonyl-[acyl-carrier protein] <=> 3-Oxohexadecanoyl-[acp] + CO2 + Acyl-carrier protein (R04968, EC 2.3.1.179). Catalysed by 3-oxoacyl-[acyl-carrier-protein] synthase II: QR97_05185.
- 3-Oxohexadecanoyl-[acp] <=> (3R)-3-Hydroxypalmitoyl-[acyl-carrier protein]. (3R)-3-Hydroxypalmitoyl-[acyl-carrier protein] + NADP+ <=> 3-Oxohexadecanoyl-[acp] + NADPH + H+ (R04543, EC 1.1.1.100). Catalysed by 3-oxoacyl-[acyl-carrier protein] reductase: QR97_00740, fabG, QR97_19320, QR97_19940, QR97_20425, QR97_28055, QR97_29315, QR97_29400, QR97_30635, QR97_38120.
- Hexadecanoic acid => Palmitoyl-CoA. ATP + Hexadecanoic acid + CoA <=> AMP + Palmitoyl-CoA + Diphosphate (R01280, EC 6.2.1.3). Catalysed by long-chain-fatty-acid---CoA ligase: QR97_06585, QR97_06655, QR97_08135, QR97_10220, QR97_13945, QR97_28445, QR97_29145, QR97_34870, QR97_35835.
- Acyl-[acyl-carrier protein] + Malonyl-[acyl-carrier protein] => 3-Oxoacyl-[acyl-carrier protein]. Acyl-[acyl-carrier protein] + Malonyl-[acyl-carrier protein] <=> 3-Oxoacyl-[acyl-carrier protein] + CO2 + Acyl-carrier protein (R02768, EC 2.3.1.179). Catalysed by 3-oxoacyl-[acyl-carrier-protein] synthase II: QR97_05185.
- 3-Oxoacyl-[acyl-carrier protein] <=> (3R)-3-Hydroxyacyl-[acyl-carrier protein]. (3R)-3-Hydroxyacyl-[acyl-carrier protein] + NADP+ <=> 3-Oxoacyl-[acyl-carrier protein] + NADPH + H+ (R02767, EC 1.1.1.100). Catalysed by 3-oxoacyl-[acyl-carrier protein] reductase: QR97_00740, fabG, QR97_19320, QR97_19940, QR97_20425, QR97_28055, QR97_29315, QR97_29400, QR97_30635, QR97_38120.
- Hexadecanoyl-[acp] + Malonyl-[acyl-carrier protein] => 3-Oxostearoyl-[acp]. Hexadecanoyl-[acp] + Malonyl-[acyl-carrier protein] <=> 3-Oxostearoyl-[acp] + Acyl-carrier protein + CO2 (R07762, EC 2.3.1.179). Catalysed by 3-oxoacyl-[acyl-carrier-protein] synthase II: QR97_05185.
- 3-Oxostearoyl-[acp] <=> (3R)-3-Hydroxyoctadecanoyl-[acyl-carrier protein]. 3-Oxostearoyl-[acp] + NADPH + H+ <=> (3R)-3-Hydroxyoctadecanoyl-[acyl-carrier protein] + NADP+ (R07763, EC 1.1.1.100). Catalysed by 3-oxoacyl-[acyl-carrier protein] reductase: QR97_00740, fabG, QR97_19320, QR97_19940, QR97_20425, QR97_28055, QR97_29315, QR97_29400, QR97_30635, QR97_38120.
- Octadecanoyl-[acyl-carrier protein] => Oleoyl-[acyl-carrier protein]. Octadecanoyl-[acyl-carrier protein] + 2 Reduced ferredoxin + Oxygen + 2 H+ <=> Oleoyl-[acyl-carrier protein] + 2 Oxidized ferredoxin + 2 H2O (R03370, EC 1.14.19.2). Catalysed by acyl-[acyl-carrier protein] desaturase: QR97_18015.
- Hexadecanoyl-[acp] => Hexadecenoyl-[acyl-carrier protein]. Hexadecanoyl-[acp] + 2 Reduced ferredoxin + Oxygen + 2 H+ <=> Hexadecenoyl-[acyl-carrier protein] + 2 Oxidized ferredoxin + 2 H2O (R08161, EC 1.14.19.2). Catalysed by acyl-[acyl-carrier protein] desaturase: QR97_18015.
- Long-chain fatty acid => Long-chain acyl-CoA. ATP + Long-chain fatty acid + CoA <=> AMP + Diphosphate + Long-chain acyl-CoA (R00390, EC 6.2.1.3). Catalysed by long-chain-fatty-acid---CoA ligase: QR97_06585, QR97_06655, QR97_08135, QR97_10220, QR97_13945, QR97_28445, QR97_29145, QR97_34870, QR97_35835.

## Other genes on the map
- QR97_05190: acyl carrier protein [K02078]
- QR97_19790: acyl carrier protein [K02078]
- QR97_25225: acyl carrier protein [K02078]
- QR97_39290: hypothetical protein [K02078]

## Modules complete in this genome
- beta-Oxidation, acyl-CoA synthesis (M00086)
